Folate biosynthesis in Limosilactobacillus reuteri
Subsystem of Lactobacillus reuteri strain 105p (Tjmoutinho/Lactobacillus), a genome-scale metabolic model of Limosilactobacillus reuteri. It holds 10 reactions and 7 genes.
The model file names no subsystems; reactions are grouped by the subsystem or pathway that their identifiers have in BiGG, VMH, KEGG or MetaCyc, so a group may be only a fragment of its pathway.

1. 2-amino-4-hydroxy-6-(D-erythro-1,2,3-trihydroxypropyl)-7,8-dihydropteridine glycolaldehyde-lyase (rxn02504_c), EC 4.1.2.25
   Dihydroneopterin <=> Glycolaldehyde + 6-hydroxymethyl dihydropterin  (cytosol)
   Genes: 1598_._335_._peg_._453

2. ATP:2-amino-4-hydroxy-6-hydroxymethyl-7,8-dihydropteridine 6'-pyrophosphotransferase (rxn02503_c), EC 2.7.6.3
   ATP + 6-hydroxymethyl dihydropterin <=> AMP + H+ + 2-Amino-4-hydroxy-6-hydroxymethyl-7-8-dihydropteridinediphosphate  (cytosol)
   Genes: 1598_._335_._peg_._454

3. 2-amino-4-hydroxy-6-hydroxymethyl-7,8-dihydropteridine-diphosphate:4-aminobenzoate 2-amino-4-hydroxydihydropteridine-6-methenyltransferase (rxn02201_c), EC 2.5.1.15
   ABEE + 2-Amino-4-hydroxy-6-hydroxymethyl-7-8-dihydropteridinediphosphate => PPi + H+ + Dihydropteroate  (cytosol)
   Genes: 1598_._335_._peg_._458 or 1598_._335_._peg_._1625

4. 2-amino-4-hydroxy-6-hydroxymethyl-7,8-dihydropteridine:4-aminobenzoate 2-amino-4-hydroxydihydropteridine-6-methenyltransferase (rxn02200_c), EC 2.5.1.15
   ABEE + 6-hydroxymethyl dihydropterin <=> H2O + Dihydropteroate  (cytosol)
   Genes: 1598_._335_._peg_._458 or 1598_._335_._peg_._1625

5. 7,8-dihydropteroate:L-glutamate ligase (ADP-forming) (rxn01603_c), EC 6.3.2.12, 6.3.2.17
   ATP + L-Glutamate + Dihydropteroate => ADP + Phosphate + H+ + Dihydrofolate  (cytosol)
   Genes: (1598_._335_._peg_._253 or 1598_._335_._peg_._456) and (1598_._335_._peg_._253 or 1598_._335_._peg_._456)

6. GTP 8,9-hydrolase (rxn00302_c), EC 3.5.4.16
   H2O + GTP => Formamidopyrimidine nucleoside triphosphate  (cytosol)
   Genes: 1598_._335_._peg_._455

7. formamidopyrimidine nucleoside triphosphate amidohydrolase (rxn03419_c), EC 3.5.4.16
   H2O + Formamidopyrimidine nucleoside triphosphate <=> Formate + H+ + 2,5-Diaminopyrimidine nucleoside triphosphate  (cytosol)
   Genes: 1598_._335_._peg_._455

8. 2,5-Diaminopyrimidine nucleoside triphosphate mutase (rxn03421_c), EC 3.5.4.16
   2,5-Diaminopyrimidine nucleoside triphosphate <=> 2,5-Diamino-6-(5'-triphosphoryl-3',4'-trihydroxy-2'-oxopentyl)- amino-4-oxopyrimidine  (cytosol)
   Genes: 1598_._335_._peg_._455

9. 2-Amino-4-hydroxy-6-(erythro-1,2,3-trihydroxypropyl) dihydropteridine triphosphate hydrolase (rxn03174_c), EC 3.5.4.16
   2,5-Diamino-6-(5'-triphosphoryl-3',4'-trihydroxy-2'-oxopentyl)- amino-4-oxopyrimidine => H2O + 7,8-Dihydroneopterin 3'-triphosphate  (cytosol)
   Genes: 1598_._335_._peg_._455

10. Tetrahydrofolate:L-glutamate gamma-ligase (ADP-forming) (rxn00689_c), EC 6.3.2.17
   ATP + L-Glutamate + Tetrahydrofolate => ADP + Phosphate + H+ + THF-L-glutamate  (cytosol)
   Genes: (1598_._335_._peg_._253 or 1598_._335_._peg_._456) and (1598_._335_._peg_._253 or 1598_._335_._peg_._456)